AGORA2 Acinetobacter baumannii AB TG2028: genome-scale metabolic model of Acinetobacter baumannii AB TG2028 (version 2.01)
AGORA2 reconstructs the metabolism of human-associated microbes: drafts from KBase/ModelSEED refined with the DEMETER pipeline (Heinken et al. 2023, PMID 36658342).

The model has 1560 reactions, 1357 metabolites and 792 genes. Metabolites by compartment: cytosol 1071, extracellular space 143, periplasm 143.

Subsystems (reactions, genes):
- Transport, periplasmatic: 310, 0
- Glycerophospholipid metabolism: 182, 24
- Exchange/demand reaction: 157, 106
- Fatty acid synthesis: 131, 27
- Nucleotide interconversion: 56, 30
- Valine, leucine, and isoleucine metabolism: 36, 38
- Cell wall biosynthesis: 34, 19
- Lipopolysaccharide biosynthesis: 30, 11
- Arginine and proline metabolism: 26, 33
- Glycolysis/gluconeogenesis: 25, 33
- Folate metabolism: 24, 20
- Methionine and cysteine metabolism: 22, 26
- Glycine, serine, alanine, and threonine metabolism: 22, 27
- Ubiquinone and other terpenoid-quinone biosynthesis: 20, 8
- Citric acid cycle: 19, 22
- NAD metabolism: 19, 19
- Reactions with no subsystem: 19, 7
- Pyruvate metabolism: 18, 24
- Peptide metabolism: 18, 6
- Phenylalanine metabolism: 18, 24
- Histidine metabolism: 17, 19
- Pentose phosphate pathway: 16, 15
- Biotin metabolism: 15, 7
- Glyoxylate and dicarboxylate metabolism: 15, 17
- Terpenoid backbone biosynthesis: 14, 8
- Purine catabolism: 13, 13
- Vitamin B12 metabolism: 13, 8
- Thiamine metabolism: 13, 14
- Vitamin B2 metabolism: 13, 12
- Purine synthesis: 12, 11
- Benzoate degradation: 11, 17
- CoA synthesis: 11, 8
- Tyrosine metabolism: 10, 15
- Butanoate metabolism: 10, 19
- Lysine metabolism: 10, 15
- Vitamin B6 metabolism: 10, 8
- Glutamate metabolism: 10, 13
- Tryptophan metabolism: 10, 20
- Alanine and aspartate metabolism: 10, 18
- Pyrimidine synthesis: 9, 17
- Heme synthesis: 9, 8
- Propanoate metabolism: 8, 9
- Fatty acid oxidation: 8, 11
- Sulfur metabolism: 8, 10
- Pyrimidine catabolism: 8, 5
- Glutathione metabolism: 7, 11
- Urea cycle: 7, 9
- Aminosugar metabolism: 7, 7
- Drug metabolism: 6, 3
- Beta-alanine metabolism: 5, 8
- Ascorbate and aldarate metabolism: 5, 4
- Unassigned: 5, 5
- Pentose and glucuronate interconversions: 4, 9
- Naphthalene degradation: 4, 2
- Others: 4, 8
- Tetrahydrobiopterin metabolism: 3, 3
- Cholesterol metabolism: 3, 2
- Fructose and mannose metabolism: 3, 4
- Nucleotide salvage pathway: 3, 2
- Inositol phosphate metabolism: 3, 1
- Nitrogen metabolism: 3, 2
- ROS detoxification: 3, 7
- Polycyclic aromatic hydrocarbon degradation: 2, 1
- Nucleotide sugar metabolism: 2, 0
- Galactose metabolism: 2, 3
- tRNA Charging: 2, 2
- Starch and sucrose metabolism: 2, 2
- Carbon fixation pathways in prokaryotes: 1, 5
- Aminobenzoate degradation: 1, 1
- Miscellaneous: 1, 2
- Biosynthesis of siderophore group nonribosomal peptides: 1, 1
- Transport, extracellular: 1, 1
- Oxidative phosphorylation: 1, 1